Bile acid metabolism in Bifidobacterium dentium JCVIHMP022
Subsystem of AGORA2 Bifidobacterium dentium JCVIHMP022, a genome-scale metabolic model of Bifidobacterium dentium JCVIHMP022, version 2.01. It holds 8 reactions and 5 genes.

1. 7alpha,12alpha-dihydroxy-3-oxochol-4-enoate hydro-lyase (DHOCEHL)
   7alpha,12alpha-Dihydroxy-3-oxochol-4-enoate <-> H2O + 12alpha-Hydroxy-3-oxochola-4,6-dienoate  (cytosol)
   Genes: WP_003842313.1

2. Glycochenodeoxycholate hydrolysis by bile salt hydrolase (EC 3.5.1.24) (GCDCHOLBHSe)
   glycochenodeoxycholate + H2O -> chenodeoxycholate + Glycine + H+  (extracellular space)
   Genes: 553191.3.59.peg

3. Glycocholate hydrolysis by bile salt hydrolase (EC 3.5.1.24) (GCHOLBHSe)
   glycocholate + H2O -> Cholate + Glycine + H+  (extracellular space)
   Genes: 553191.3.59.peg

4. Glycodeoxycholate hydrolysis by bile salt hydrolase (EC 3.5.1.24) (GDCABSHe)
   Glycodeoxycholic Acid + H2O -> deoxycholic acid + Glycine + H+  (extracellular space)
   Genes: WP_003843252.1 or WP_003841933.1

5. rxn03289 (HC01459OR)
   3alpha,7alpha,12alpha,24-Tetrahydroxy-5beta-cholestanoyl-CoA + NAD+ <-> 3alpha,7alpha,12alpha-trihydroxy-24-oxo-5beta-cholestan-26-oyl-CoA(4-) + H+ + NADH  (cytosol)
   Genes: WP_003839729.1

6. Taurochenodeoxycholate hydrolysis by bile salt hydrolase (EC 3.5.1.24, EC 3.5.1.74) (TCDCHOLBHSe)
   H2O + taurochenodeoxycholate -> chenodeoxycholate + H+ + Taurine  (extracellular space)
   Genes: 553191.3.59.peg

7. Taurocholate hydrolysis by bile salt hydrolase (EC 3.5.1.24) (TCHOLBHSe)
   H2O + taurocholate -> Cholate + H+ + Taurine  (extracellular space)
   Genes: 553191.3.59.peg

8. Taurodeoxycholate hydrolysis by bile salt hydrolase (EC 3.5.1.24) (TDCABSHe)
   H2O + Taurodeoxycholic acid -> deoxycholic acid + Taurine  (extracellular space)
   Genes: WP_003843252.1 or WP_003841933.1